One subsystem of AGORA2 Staphylococcus aureus M1223, a genome-scale metabolic model of Staphylococcus aureus M1223, version 2.01: 19 reactions and 21 genes.

1. Methyltransferase, EC 2.1.1.-
   5 Methyltetrahydropteroyltri L glutamate + S-Adenosyl-L-homocysteine + proton ⇌ S-Adenosyl-L-methionine + Tetrahydropteroyltri L glutamate  (cytosol)
   Genes: WWA_RS08555

2. S-adenosylhomocysteine nucleosidase reversible, EC 3.2.2.9
   S-Adenosyl-L-homocysteine + Water ⇌ Adenine + S-Ribosyl-L-homocysteine  (cytosol)
   Genes: WWA_RS15170 and WWA_RS15170

3. S-ribosylhomocysteine cleavage enzyme, EC 4.4.1.21
   S-Ribosyl-L-homocysteine → 4,5-dihydroxy-2,3-pentanedione + L-homocysteine  (cytosol)
   Genes: WWA_RS17930

4. Cystathionine Beta-Synthase, EC 4.2.1.22
   L-homocysteine + L-serine → L-cystathionine + Water  (cytosol)
   Genes: 1169268.3.1004_8.peg or 1169268.3.1058_5.peg

5. Cystathionine G-Lyase, EC 4.4.1.1
   L-cystathionine + Water → 2-Oxobutanoate + L-cysteine + Ammonium  (cytosol)
   Genes: WWA_RS09135

6. O-succinylhomoserine lyase (elimination), reversible, EC 4.2.99.9
   Water + O-Succinyl-L-homoserine ⇌ 2-Oxobutanoate + proton + Ammonium + Succinate  (cytosol)
   Genes: WWA_RS08570

7. O-succinylhomoserine lyase reversible, EC 4.2.99.9
   L-cysteine + O-Succinyl-L-homoserine ⇌ L-cystathionine + proton + Succinate  (cytosol)
   Genes: WWA_RS08570

8. cystathionine b-lyase, EC 4.4.1.8
   L-cystathionine + Water → L-homocysteine + Ammonium + Pyruvate  (cytosol)
   Genes: 1169268.3.884_18.peg

9. Methionine Synthase, EC 2.1.1.13
   5-Methyltetrahydrofolate + L-homocysteine → proton + L-methionine + 5,6,7,8-Tetrahydrofolate  (cytosol)

10. Methionine Adenosyltransferase, EC 2.5.1.6
   ATP + Water + L-methionine → S-Adenosyl-L-methionine + hydrogenphosphate + Diphosphate  (cytosol)
   Genes: WWA_RS16065

11. L-methionine-S-oxide reductase, reversible, EC 1.8.4.13, 1.8.4.14
   L-Methionine Sulfoxide + Reduced thioredoxin ⇌ Water + L-methionine + Oxidized thioredoxin  (cytosol)
   Genes: WWA_RS06670 or WWA_RS14040

12. cysteine synthase (Thiosulfate), EC 2.5.1.47
   O-Acetyl-L-serine + Reduced thioredoxin + thiosulfate(2-) ⇌ Acetate + L-cysteine + proton + Sulfite + Oxidized thioredoxin  (cytosol)
   Genes: WWA_RS07400 or WWA_RS09400

13. Cysteine Desulfhydrase, EC 4.4.1.1
   L-cysteine + Water → Hydrogen sulfide + Ammonium + Pyruvate  (cytosol)
   Genes: WWA_RS09135 or WWA_RS08565

14. cysteine synthase, EC 2.5.1.47
   O-Acetyl-L-serine + Hydrogen sulfide → Acetate + L-cysteine + proton  (cytosol)
   Genes: 1169268.3.1004_8.peg or 1169268.3.1058_5.peg

15. O-Acetyl-L-homoserine succinate-lyase (adding cysteine), EC 2.5.1.48
   O-Acetyl-L-homoserine + L-cysteine → Acetate + L-cystathionine + proton  (cytosol)
   Genes: 1169268.3.885.peg

16. 5 methyltetrahydropteroyltriglutamate homocysteine S methyltransferase, EC 2.1.1.14
   5 Methyltetrahydropteroyltri L glutamate + L-homocysteine → L-methionine + Tetrahydropteroyltri L glutamate  (cytosol)
   Genes: 1169268.3.882_18.peg

17. homoserine O-trans-acetylase, EC 2.3.1.31
   Acetyl-CoA + L-homoserine ⇌ O-Acetyl-L-homoserine + Coenzyme A  (cytosol)
   Genes: 1169268.3.561.peg

18. Serine acetyltransferase (EC 2.3.1.30)
   Acetyl-CoA + L-serine → O-Acetyl-L-serine + Coenzyme A  (cytosol)
   Genes: 1169268.3.1075_1.peg or 1169268.3.1956_3.peg

19. L-Serine Ammonia-Lyase Ec:4.3.1.17
   L-serine → Ammonium + Pyruvate  (cytosol)
   Genes: WWA_RS06045 and WWA_RS06040

Genes: WWA_RS08555, WWA_RS15170, WWA_RS09135, WWA_RS08565, 1169268.3.1004_8.peg, 1169268.3.1058_5.peg, WWA_RS07400, WWA_RS09400, 1169268.3.884_18.peg, 1169268.3.561.peg, WWA_RS16065, 1169268.3.885.peg, WWA_RS06670, WWA_RS14040, 1169268.3.882_18.peg, WWA_RS17930, 1169268.3.1075_1.peg, 1169268.3.1956_3.peg, WWA_RS08570, WWA_RS06045, WWA_RS06040

Subsystem: Methionine and cysteine metabolism